Biosynthesis of secondary metabolites - Mergibacter septicus (part 1 of 2)
KEGG pathway msep01110
Organism: Mergibacter septicus (Prokaryotes > Bacteria > other Gammaproteobacteria > Mergibacter)
Genes are placed on KEGG's reference pathway by orthology. The organism may not use every step.
Only part of this genome's gene assignments is listed here.
Class: Pathway map

Valine/isoleucine biosynthesis, pyruvate => valine / 2-oxobutanoate => isoleucine (module M00019, complete in this genome):
1. Pyruvate <=> (S)-2-Acetolactate. (S)-2-Acetolactate + CO2 <=> 2 Pyruvate (R00226, EC 2.2.1.6). Catalysed by acetolactate synthase I/II/III large subunit: CEP49_01850, CEP49_02990; acetolactate synthase I/III small subunit: CEP49_01845; acetolactate synthase II small subunit: CEP49_02985.
2. (S)-2-Acetolactate <=> 3-Hydroxy-3-methyl-2-oxobutanoic acid (R05071, EC 1.1.1.86). Catalysed by ketol-acid reductoisomerase: CEP49_02040.
3. 3-Hydroxy-3-methyl-2-oxobutanoic acid <=> (R)-2,3-Dihydroxy-3-methylbutanoate. (R)-2,3-Dihydroxy-3-methylbutanoate + NADP+ <=> 3-Hydroxy-3-methyl-2-oxobutanoic acid + NADPH + H+ (R04440, EC 1.1.1.86). Catalysed by ketol-acid reductoisomerase: CEP49_02040.
* Alternative to steps 2-3: (S)-2-Acetolactate => (R)-2,3-Dihydroxy-3-methylbutanoate. (R)-2,3-Dihydroxy-3-methylbutanoate + NADP+ <=> (S)-2-Acetolactate + NADPH + H+ (R04439, EC 1.1.1.86). Catalysed by ketol-acid reductoisomerase: CEP49_02040.
4. (R)-2,3-Dihydroxy-3-methylbutanoate <=> 3-Methyl-2-oxobutanoic acid. (R)-2,3-Dihydroxy-3-methylbutanoate <=> 3-Methyl-2-oxobutanoic acid + H2O (R04441, EC 4.2.1.9). Catalysed by dihydroxy-acid dehydratase: CEP49_02980.
5. 3-Methyl-2-oxobutanoic acid <=> L-Valine. L-Valine + 2-Oxoglutarate <=> 3-Methyl-2-oxobutanoic acid + L-Glutamate (R01214, EC 2.6.1.42). Catalysed by branched-chain amino acid aminotransferase: CEP49_03620.
6. New starting compound: 2-Oxobutanoate <=> (S)-2-Aceto-2-hydroxybutanoate. Pyruvate + 2-Oxobutanoate <=> (S)-2-Aceto-2-hydroxybutanoate + CO2 (R08648, EC 2.2.1.6). Catalysed by acetolactate synthase I/II/III large subunit: CEP49_01850, CEP49_02990; acetolactate synthase I/III small subunit: CEP49_01845; acetolactate synthase II small subunit: CEP49_02985.
7. (S)-2-Aceto-2-hydroxybutanoate <=> (R)-3-Hydroxy-3-methyl-2-oxopentanoate (R05069, EC 1.1.1.86). Catalysed by ketol-acid reductoisomerase: CEP49_02040.
8. (R)-3-Hydroxy-3-methyl-2-oxopentanoate <=> (R)-2,3-Dihydroxy-3-methylpentanoate. (R)-2,3-Dihydroxy-3-methylpentanoate + NADP+ <=> (R)-3-Hydroxy-3-methyl-2-oxopentanoate + NADPH + H+ (R05068, EC 1.1.1.86). Catalysed by ketol-acid reductoisomerase: CEP49_02040.
9. (R)-2,3-Dihydroxy-3-methylpentanoate <=> (S)-3-Methyl-2-oxopentanoic acid. (R)-2,3-Dihydroxy-3-methylpentanoate <=> (S)-3-Methyl-2-oxopentanoic acid + H2O (R05070, EC 4.2.1.9). Catalysed by dihydroxy-acid dehydratase: CEP49_02980.
10. (S)-3-Methyl-2-oxopentanoic acid <=> L-Isoleucine. L-Isoleucine + 2-Oxoglutarate <=> (S)-3-Methyl-2-oxopentanoic acid + L-Glutamate (R02199, EC 2.6.1.42). Catalysed by branched-chain amino acid aminotransferase: CEP49_03620.

Histidine biosynthesis, PRPP => histidine (module M00026, complete in this genome):
1. 5-Phospho-alpha-D-ribose 1-diphosphate <=> 1-(5-Phospho-D-ribosyl)-ATP. 1-(5-Phospho-D-ribosyl)-ATP + Diphosphate <=> ATP + 5-Phospho-alpha-D-ribose 1-diphosphate (R01071, EC 2.4.2.17). Catalysed by ATP phosphoribosyltransferase: CEP49_02750.
2. 1-(5-Phospho-D-ribosyl)-ATP <=> Phosphoribosyl-AMP. 1-(5-Phospho-D-ribosyl)-ATP + H2O <=> Phosphoribosyl-AMP + Diphosphate (R04035, EC 3.6.1.31). Catalysed by phosphoribosyl-AMP cyclohydrolase / phosphoribosyl-ATP pyrophosphohydrolase: CEP49_02715.
3. Phosphoribosyl-AMP <=> 5-(5-Phospho-D-ribosylaminoformimino)-1-(5-phosphoribosyl)-imidazole-4-carboxamide. Phosphoribosyl-AMP + H2O <=> 5-(5-Phospho-D-ribosylaminoformimino)-1-(5-phosphoribosyl)-imidazole-4-carboxamide (R04037, EC 3.5.4.19). Catalysed by phosphoribosyl-AMP cyclohydrolase / phosphoribosyl-ATP pyrophosphohydrolase: CEP49_02715.
4. 5-(5-Phospho-D-ribosylaminoformimino)-1-(5-phosphoribosyl)-imidazole-4-carboxamide <=> N-(5'-Phospho-D-1'-ribulosylformimino)-5-amino-1-(5''-phospho-D-ribosyl)-4-imidazolecarboxamide (R04640, EC 5.3.1.16). Catalysed by phosphoribosylformimino-5-aminoimidazole carboxamide ribotide isomerase: hisA (CEP49_02725).
5. N-(5'-Phospho-D-1'-ribulosylformimino)-5-amino-1-(5''-phospho-D-ribosyl)-4-imidazolecarboxamide <=> D-erythro-1-(Imidazol-4-yl)glycerol 3-phosphate. N-(5'-Phospho-D-1'-ribulosylformimino)-5-amino-1-(5''-phospho-D-ribosyl)-4-imidazolecarboxamide + L-Glutamine <=> D-erythro-1-(Imidazol-4-yl)glycerol 3-phosphate + 1-(5'-Phosphoribosyl)-5-amino-4-imidazolecarboxamide + L-Glutamate (R04558, EC 4.3.2.10). Catalysed by imidazole glycerol-phosphate synthase subunit HisF: hisF (CEP49_02720); imidazole glycerol-phosphate synthase subunit HisH: hisH (CEP49_02730).
6. D-erythro-1-(Imidazol-4-yl)glycerol 3-phosphate <=> 3-(Imidazol-4-yl)-2-oxopropyl phosphate. D-erythro-1-(Imidazol-4-yl)glycerol 3-phosphate <=> 3-(Imidazol-4-yl)-2-oxopropyl phosphate + H2O (R03457, EC 4.2.1.19). Catalysed by imidazoleglycerol-phosphate dehydratase / histidinol-phosphatase: CEP49_02735.
7. 3-(Imidazol-4-yl)-2-oxopropyl phosphate <=> L-Histidinol phosphate. L-Histidinol phosphate + 2-Oxoglutarate <=> 3-(Imidazol-4-yl)-2-oxopropyl phosphate + L-Glutamate (R03243, EC 2.6.1.9). Catalysed by histidinol-phosphate aminotransferase: CEP49_02740, CEP49_04920.
8. L-Histidinol phosphate <=> L-Histidinol. L-Histidinol phosphate + H2O <=> L-Histidinol + Orthophosphate (R03013, EC 3.1.3.15). Catalysed by imidazoleglycerol-phosphate dehydratase / histidinol-phosphatase: CEP49_02735.
9. L-Histidinol <=> L-Histidinal. L-Histidinol + NAD+ <=> L-Histidinal + NADH + H+ (R03012, EC 1.1.1.23). Catalysed by histidinol dehydrogenase: hisD (CEP49_02745).
10. L-Histidinal <=> L-Histidine. L-Histidinal + H2O + NAD+ <=> L-Histidine + NADH + H+ (R01163, EC 1.1.1.23). Catalysed by histidinol dehydrogenase: hisD.

Heme biosynthesis, plants and bacteria, glutamate => heme (module M00121, complete in this genome):
1. L-Glutamate <=> L-Glutamyl-tRNA(Glu). tRNA(Glu) + L-Glutamate + ATP <=> L-Glutamyl-tRNA(Glu) + Diphosphate + AMP (R05578, EC 6.1.1.17). Catalysed by glutamyl-tRNA synthetase: CEP49_07530.
2. L-Glutamyl-tRNA(Glu) <=> (S)-4-Amino-5-oxopentanoate. L-Glutamyl-tRNA(Glu) + NADPH + H+ <=> (S)-4-Amino-5-oxopentanoate + tRNA(Glu) + NADP+ (R04109, EC 1.2.1.70). Catalysed by glutamyl-tRNA reductase: CEP49_02945.
3. (S)-4-Amino-5-oxopentanoate <=> 5-Aminolevulinate. 5-Aminolevulinate <=> (S)-4-Amino-5-oxopentanoate (R02272, EC 5.4.3.8). Catalysed by glutamate-1-semialdehyde 2,1-aminomutase: hemL (CEP49_00275).
4. 5-Aminolevulinate <=> Porphobilinogen. 2 5-Aminolevulinate <=> Porphobilinogen + 2 H2O (R00036, EC 4.2.1.24). Catalysed by porphobilinogen synthase: CEP49_02785.
5. Porphobilinogen <=> Hydroxymethylbilane. 4 Porphobilinogen + H2O <=> Hydroxymethylbilane + 4 Ammonia (R00084, EC 2.5.1.61). Catalysed by hydroxymethylbilane synthase: CEP49_05775.
6. Hydroxymethylbilane <=> Uroporphyrinogen III. Hydroxymethylbilane <=> Uroporphyrinogen III + H2O (R03165, EC 4.2.1.75). Catalysed by uroporphyrinogen-III synthase: CEP49_05780.
7. Uroporphyrinogen III <=> Coproporphyrinogen III. Uroporphyrinogen III <=> Coproporphyrinogen III + 4 CO2 (R03197, EC 4.1.1.37). Catalysed by uroporphyrinogen decarboxylase: CEP49_04545.
8. Coproporphyrinogen III <=> Protoporphyrinogen IX. Coproporphyrinogen III + 2 S-Adenosyl-L-methionine <=> Protoporphyrinogen IX + 2 CO2 + 2 L-Methionine + 2 5'-Deoxyadenosine (R06895, EC 1.3.98.3). Catalysed by oxygen-independent coproporphyrinogen III oxidase: hemN (CEP49_02870).
9. Protoporphyrinogen IX <=> Protoporphyrin. Protoporphyrinogen IX + 3 Quinone <=> Protoporphyrin + 3 Hydroquinone (R09489, EC 1.3.5.3). Catalysed by menaquinone-dependent protoporphyrinogen oxidase: CEP49_05380.
10. Protoporphyrin <=> Heme. Protoporphyrin + Fe2+ <=> Heme + 2 H+ (R00310, EC 4.98.1.1). Catalysed by protoporphyrin/coproporphyrin ferrochelatase: CEP49_03695.

Menaquinone biosynthesis, chorismate (+ polyprenyl-PP) => menaquinol (module M00116, complete in this genome):
1. Chorismate <=> Isochorismate (R01717, EC 5.4.4.2). Catalysed by menaquinone-specific isochorismate synthase: CEP49_06045.
2. Isochorismate <=> 2-Succinyl-5-enolpyruvyl-6-hydroxy-3-cyclohexene-1-carboxylate. Isochorismate + 2-Oxoglutarate <=> 2-Succinyl-5-enolpyruvyl-6-hydroxy-3-cyclohexene-1-carboxylate + CO2 (R08165, EC 2.2.1.9). Catalysed by 2-succinyl-5-enolpyruvyl-6-hydroxy-3-cyclohexene-1-carboxylate synthase: CEP49_06040.
3. 2-Succinyl-5-enolpyruvyl-6-hydroxy-3-cyclohexene-1-carboxylate <=> (1R,6R)-6-Hydroxy-2-succinylcyclohexa-2,4-diene-1-carboxylate. 2-Succinyl-5-enolpyruvyl-6-hydroxy-3-cyclohexene-1-carboxylate <=> (1R,6R)-6-Hydroxy-2-succinylcyclohexa-2,4-diene-1-carboxylate + Pyruvate (R08166, EC 4.2.99.20). Catalysed by 2-succinyl-6-hydroxy-2,4-cyclohexadiene-1-carboxylate synthase: CEP49_06850.
4. (1R,6R)-6-Hydroxy-2-succinylcyclohexa-2,4-diene-1-carboxylate <=> 2-Succinylbenzoate. 2-Succinylbenzoate + H2O <=> (1R,6R)-6-Hydroxy-2-succinylcyclohexa-2,4-diene-1-carboxylate (R04031, EC 4.2.1.113). Catalysed by o-succinylbenzoate synthase: CEP49_04260.
5. 2-Succinylbenzoate <=> 2-Succinylbenzoyl-CoA. ATP + 2-Succinylbenzoate + CoA <=> AMP + Diphosphate + 2-Succinylbenzoyl-CoA (R04030, EC 6.2.1.26). Catalysed by o-succinylbenzoate---CoA ligase: CEP49_01145.
6. 2-Succinylbenzoyl-CoA <=> 1,4-Dihydroxy-2-naphthoyl-CoA. 2-Succinylbenzoyl-CoA <=> 1,4-Dihydroxy-2-naphthoyl-CoA + H2O (R07263, EC 4.1.3.36). Catalysed by naphthoate synthase: CEP49_05205.
7. 1,4-Dihydroxy-2-naphthoyl-CoA <=> 1,4-Dihydroxy-2-naphthoate. 1,4-Dihydroxy-2-naphthoyl-CoA + H2O <=> 1,4-Dihydroxy-2-naphthoate + CoA (R07262, EC 3.1.2.28). Catalysed by 1,4-dihydroxy-2-naphthoyl-CoA hydrolase: CEP49_03700.
8. 1,4-Dihydroxy-2-naphthoate + all-trans-Polyprenyl diphosphate <=> Demethylmenaquinol. all-trans-Polyprenyl diphosphate + 1,4-Dihydroxy-2-naphthoate <=> Demethylmenaquinol + Diphosphate + CO2 (R10757, EC 2.5.1.74). Catalysed by 1,4-dihydroxy-2-naphthoate polyprenyltransferase: CEP49_07735.
9. Demethylmenaquinol <=> Menaquinol. Demethylmenaquinol + S-Adenosyl-L-methionine <=> Menaquinol + S-Adenosyl-L-homocysteine (R09736, EC 2.1.1.163). Catalysed by demethylmenaquinone methyltransferase / 2-methoxy-6-polyprenyl-1,4-benzoquinol methylase: CEP49_02815.

Shikimate pathway, phosphoenolpyruvate + erythrose-4P => chorismate (module M00022, complete in this genome):
1. Phosphoenolpyruvate + D-Erythrose 4-phosphate <=> 2-Dehydro-3-deoxy-D-arabino-heptonate 7-phosphate. Phosphoenolpyruvate + D-Erythrose 4-phosphate + H2O <=> 2-Dehydro-3-deoxy-D-arabino-heptonate 7-phosphate + Orthophosphate (R01826, EC 2.5.1.54). Catalysed by 3-deoxy-7-phosphoheptulonate synthase: CEP49_01040.
2. 2-Dehydro-3-deoxy-D-arabino-heptonate 7-phosphate <=> 3-Dehydroquinate. 2-Dehydro-3-deoxy-D-arabino-heptonate 7-phosphate <=> 3-Dehydroquinate + Orthophosphate (R03083, EC 4.2.3.4). Catalysed by 3-dehydroquinate synthase: CEP49_01570.
3. 3-Dehydroquinate <=> 3-Dehydroshikimate. 3-Dehydroquinate <=> 3-Dehydroshikimate + H2O (R03084, EC 4.2.1.10). Catalysed by 3-dehydroquinate dehydratase II: aroQ (CEP49_04265).
4. 3-Dehydroshikimate <=> Shikimate. Shikimate + NADP+ <=> 3-Dehydroshikimate + NADPH + H+ (R02413, EC 1.1.1.25). Catalysed by shikimate dehydrogenase: CEP49_05575.
5. Shikimate <=> Shikimate 3-phosphate. ATP + Shikimate <=> ADP + Shikimate 3-phosphate (R02412, EC 2.7.1.71). Catalysed by shikimate kinase: CEP49_01565.
6. Shikimate 3-phosphate <=> 5-O-(1-Carboxyvinyl)-3-phosphoshikimate. Phosphoenolpyruvate + Shikimate 3-phosphate <=> Orthophosphate + 5-O-(1-Carboxyvinyl)-3-phosphoshikimate (R03460, EC 2.5.1.19). Catalysed by 3-phosphoshikimate 1-carboxyvinyltransferase: aroA (CEP49_04925).
7. 5-O-(1-Carboxyvinyl)-3-phosphoshikimate <=> Chorismate. 5-O-(1-Carboxyvinyl)-3-phosphoshikimate <=> Chorismate + Orthophosphate (R01714, EC 4.2.3.5). Catalysed by chorismate synthase: CEP49_01135.

Tryptophan biosynthesis, chorismate => tryptophan (module M00023, complete in this genome):
1. Chorismate <=> Anthranilate. Chorismate + Ammonia <=> Anthranilate + Pyruvate + H2O (R00985, EC 4.1.3.27). Catalysed by anthranilate synthase component I: trpE (CEP49_01490); anthranilate synthase component II: CEP49_01495. Alternatively: Chorismate + L-Glutamine <=> Anthranilate + Pyruvate + L-Glutamate (R00986, EC 4.1.3.27). Catalysed by anthranilate synthase component I: trpE; anthranilate synthase component II: CEP49_01495.
2. Anthranilate <=> N-(5-Phospho-D-ribosyl)anthranilate. N-(5-Phospho-D-ribosyl)anthranilate + Diphosphate <=> Anthranilate + 5-Phospho-alpha-D-ribose 1-diphosphate (R01073, EC 2.4.2.18). Catalysed by anthranilate phosphoribosyltransferase: trpD (CEP49_01500).
3. N-(5-Phospho-D-ribosyl)anthranilate <=> 1-(2-Carboxyphenylamino)-1-deoxy-D-ribulose 5-phosphate (R03509, EC 5.3.1.24). Catalysed by indole-3-glycerol phosphate synthase / phosphoribosylanthranilate isomerase: CEP49_01505.
4. 1-(2-Carboxyphenylamino)-1-deoxy-D-ribulose 5-phosphate <=> Indoleglycerol phosphate. 1-(2-Carboxyphenylamino)-1-deoxy-D-ribulose 5-phosphate <=> Indoleglycerol phosphate + CO2 + H2O (R03508, EC 4.1.1.48). Catalysed by indole-3-glycerol phosphate synthase / phosphoribosylanthranilate isomerase: CEP49_01505.
5. Indoleglycerol phosphate <=> L-Tryptophan. L-Serine + Indoleglycerol phosphate <=> L-Tryptophan + D-Glyceraldehyde 3-phosphate + H2O (R02722, EC 4.2.1.20). Catalysed by tryptophan synthase alpha chain: CEP49_01515; tryptophan synthase beta chain: trpB (CEP49_01510).

Threonine biosynthesis, aspartate => homoserine => threonine (module M00018, complete in this genome):
1. L-Aspartate <=> 4-Phospho-L-aspartate. ATP + L-Aspartate <=> ADP + 4-Phospho-L-aspartate (R00480, EC 2.7.2.4). Catalysed by aspartate kinase: CEP49_01890; bifunctional aspartokinase / homoserine dehydrogenase 1: CEP49_07195; bifunctional aspartokinase / homoserine dehydrogenase 2: metL (CEP49_03220).
2. 4-Phospho-L-aspartate <=> L-Aspartate 4-semialdehyde. L-Aspartate 4-semialdehyde + Orthophosphate + NADP+ <=> 4-Phospho-L-aspartate + NADPH + H+ (R02291, EC 1.2.1.11). Catalysed by aspartate-semialdehyde dehydrogenase: asd (CEP49_03995).
3. L-Aspartate 4-semialdehyde <=> L-Homoserine. L-Homoserine + NAD+ <=> L-Aspartate 4-semialdehyde + NADH + H+ (R01773, EC 1.1.1.3). Catalysed by bifunctional aspartokinase / homoserine dehydrogenase 1: CEP49_07195; bifunctional aspartokinase / homoserine dehydrogenase 2: metL. Alternatively: L-Homoserine + NADP+ <=> L-Aspartate 4-semialdehyde + NADPH + H+ (R01775, EC 1.1.1.3). Catalysed by bifunctional aspartokinase / homoserine dehydrogenase 1: CEP49_07195; bifunctional aspartokinase / homoserine dehydrogenase 2: metL.
4. L-Homoserine <=> O-Phospho-L-homoserine. ATP + L-Homoserine <=> ADP + O-Phospho-L-homoserine (R01771, EC 2.7.1.39). Catalysed by homoserine kinase: CEP49_07190.
5. O-Phospho-L-homoserine <=> L-Threonine. O-Phospho-L-homoserine + H2O <=> L-Threonine + Orthophosphate (R01466, EC 4.2.3.1). Catalysed by threonine synthase: CEP49_07185.

Leucine biosynthesis, 2-oxoisovalerate => 2-oxoisocaproate (module M00432, complete in this genome):
1. 3-Methyl-2-oxobutanoic acid + Acetyl-CoA <=> alpha-Isopropylmalate. alpha-Isopropylmalate + CoA <=> Acetyl-CoA + 3-Methyl-2-oxobutanoic acid + H2O (R01213, EC 2.3.3.13). Catalysed by 2-isopropylmalate synthase: CEP49_02505.
2. alpha-Isopropylmalate <=> (2R,3S)-3-Isopropylmalate. alpha-Isopropylmalate <=> 2-Isopropylmaleate + H2O (R03968, EC 4.2.1.33). Catalysed by 3-isopropylmalate/(R)-2-methylmalate dehydratase large subunit: leuC (CEP49_02515); 3-isopropylmalate/(R)-2-methylmalate dehydratase small subunit: leuD (CEP49_02520). Then: (2R,3S)-3-Isopropylmalate <=> 2-Isopropylmaleate + H2O (R04001, EC 4.2.1.33). Catalysed by 3-isopropylmalate/(R)-2-methylmalate dehydratase large subunit: leuC; 3-isopropylmalate/(R)-2-methylmalate dehydratase small subunit: leuD.
3. (2R,3S)-3-Isopropylmalate => 4-Methyl-2-oxopentanoate. (2R,3S)-3-Isopropylmalate + NAD+ <=> (2S)-2-Isopropyl-3-oxosuccinate + NADH + H+ (R04426, EC 1.1.1.85). Catalysed by 3-isopropylmalate dehydrogenase: leuB (CEP49_02510). Then: 4-Methyl-2-oxopentanoate + CO2 <=> (2S)-2-Isopropyl-3-oxosuccinate (R01652). Non-enzymatic.

C5 isoprenoid biosynthesis, non-mevalonate pathway (module M00096, partly present):
1. D-Glyceraldehyde 3-phosphate + Pyruvate <=> 1-Deoxy-D-xylulose 5-phosphate. Pyruvate + D-Glyceraldehyde 3-phosphate <=> 1-Deoxy-D-xylulose 5-phosphate + CO2 (R05636, EC 2.2.1.7). Catalysed by 1-deoxy-D-xylulose-5-phosphate synthase: CEP49_01640.
2. 1-Deoxy-D-xylulose 5-phosphate <=> 2-C-Methyl-D-erythritol 4-phosphate. 2-C-Methyl-D-erythritol 4-phosphate + NADP+ <=> 1-Deoxy-D-xylulose 5-phosphate + NADPH + H+ (R05688, EC 1.1.1.267). Catalysed by 1-deoxy-D-xylulose-5-phosphate reductoisomerase: CEP49_04415.
3. 2-C-Methyl-D-erythritol 4-phosphate <=> 4-(Cytidine 5'-diphospho)-2-C-methyl-D-erythritol. 2-C-Methyl-D-erythritol 4-phosphate + CTP <=> 4-(Cytidine 5'-diphospho)-2-C-methyl-D-erythritol + Diphosphate (R05633, EC 2.7.7.60). Catalysed by 2-C-methyl-D-erythritol 4-phosphate cytidylyltransferase: CEP49_05215.
4. 4-(Cytidine 5'-diphospho)-2-C-methyl-D-erythritol <=> 2-Phospho-4-(cytidine 5'-diphospho)-2-C-methyl-D-erythritol. 4-(Cytidine 5'-diphospho)-2-C-methyl-D-erythritol + ATP <=> 2-Phospho-4-(cytidine 5'-diphospho)-2-C-methyl-D-erythritol + ADP (R05634, EC 2.7.1.148). Catalysed by 4-diphosphocytidyl-2-C-methyl-D-erythritol kinase: CEP49_00265.
5. 2-Phospho-4-(cytidine 5'-diphospho)-2-C-methyl-D-erythritol <=> 2-C-Methyl-D-erythritol 2,4-cyclodiphosphate. 2-Phospho-4-(cytidine 5'-diphospho)-2-C-methyl-D-erythritol <=> 2-C-Methyl-D-erythritol 2,4-cyclodiphosphate + CMP (R05637, EC 4.6.1.12). Catalysed by 2-C-methyl-D-erythritol 2,4-cyclodiphosphate synthase: CEP49_05220.
6. 2-C-Methyl-D-erythritol 2,4-cyclodiphosphate <=> 1-Hydroxy-2-methyl-2-butenyl 4-diphosphate. 2-C-Methyl-D-erythritol 2,4-cyclodiphosphate + 2 Reduced ferredoxin <=> 1-Hydroxy-2-methyl-2-butenyl 4-diphosphate + H2O + 2 Oxidized ferredoxin (R08689, EC 1.17.7.1). Catalysed by (E)-4-hydroxy-3-methylbut-2-enyl-diphosphate synthase: CEP49_06345. Alternatively: 1-Hydroxy-2-methyl-2-butenyl 4-diphosphate + H2O + Oxidized flavodoxin <=> 2-C-Methyl-D-erythritol 2,4-cyclodiphosphate + Reduced flavodoxin (R10859, EC 1.17.7.3). Catalysed by (E)-4-hydroxy-3-methylbut-2-enyl-diphosphate synthase: CEP49_06345.
7. 1-Hydroxy-2-methyl-2-butenyl 4-diphosphate <=> Isopentenyl diphosphate. 1-Hydroxy-2-methyl-2-butenyl 4-diphosphate + 2 Reduced ferredoxin + 2 H+ <=> Isopentenyl diphosphate + 2 Oxidized ferredoxin + H2O (R05884, EC 1.17.7.4). Catalysed by 4-hydroxy-3-methylbut-2-en-1-yl diphosphate reductase: CEP49_03485.
8. Isopentenyl diphosphate <=> Dimethylallyl diphosphate. Reaction R01123.

Lysine biosynthesis, DAP aminotransferase pathway, aspartate => lysine (module M00527, partly present):
1. L-Aspartate <=> 4-Phospho-L-aspartate. Reaction R00480 (CEP49_01890, CEP49_07195, metL), as in step 1 of module M00018.
2. 4-Phospho-L-aspartate <=> L-Aspartate 4-semialdehyde. Reaction R02291 (asd), as in step 2 of module M00018.
3. L-Aspartate 4-semialdehyde <=> (2S,4S)-4-Hydroxy-2,3,4,5-tetrahydrodipicolinate. L-Aspartate 4-semialdehyde + Pyruvate <=> (2S,4S)-4-Hydroxy-2,3,4,5-tetrahydrodipicolinate + H2O (R10147, EC 4.3.3.7). Catalysed by 4-hydroxy-tetrahydrodipicolinate synthase: CEP49_06550.
4. (2S,4S)-4-Hydroxy-2,3,4,5-tetrahydrodipicolinate <=> 2,3,4,5-Tetrahydrodipicolinate. 2,3,4,5-Tetrahydrodipicolinate + NAD+ + H2O <=> (2S,4S)-4-Hydroxy-2,3,4,5-tetrahydrodipicolinate + NADH + H+ (R04198, EC 1.17.1.8). Catalysed by 4-hydroxy-tetrahydrodipicolinate reductase: CEP49_03635. Alternatively: 2,3,4,5-Tetrahydrodipicolinate + NADP+ + H2O <=> (2S,4S)-4-Hydroxy-2,3,4,5-tetrahydrodipicolinate + NADPH + H+ (R04199, EC 1.17.1.8). Catalysed by 4-hydroxy-tetrahydrodipicolinate reductase: CEP49_03635.
5. 2,3,4,5-Tetrahydrodipicolinate <=> LL-2,6-Diaminoheptanedioate. Reaction R07613.
6. LL-2,6-Diaminoheptanedioate <=> meso-2,6-Diaminoheptanedioate (R02735, EC 5.1.1.7). Catalysed by diaminopimelate epimerase: CEP49_01060.
7. meso-2,6-Diaminoheptanedioate <=> L-Lysine. meso-2,6-Diaminoheptanedioate <=> L-Lysine + CO2 (R00451, EC 4.1.1.20). Catalysed by diaminopimelate decarboxylase: lysA (CEP49_05310).

Ubiquinone biosynthesis, prokaryotes, chorismate (+ polyprenyl-PP) => ubiquinol (module M00117, partly present):
1. Chorismate <=> 4-Hydroxybenzoate. Reaction R01302.
2. 4-Hydroxybenzoate + all-trans-Polyprenyl diphosphate <=> 4-Hydroxy-3-polyprenylbenzoate. all-trans-Polyprenyl diphosphate + 4-Hydroxybenzoate <=> 4-Hydroxy-3-polyprenylbenzoate + Diphosphate (R05000, EC 2.5.1.39). Catalysed by 4-hydroxybenzoate polyprenyltransferase: CEP49_04190.
3. 4-Hydroxy-3-polyprenylbenzoate <=> 2-Polyprenylphenol. 2-Polyprenylphenol + CO2 <=> 4-Hydroxy-3-polyprenylbenzoate (R04985, EC 4.1.1.98). Catalysed by 4-hydroxy-3-polyprenylbenzoate decarboxylase: CEP49_03280; flavin prenyltransferase: CEP49_01755.
4. 2-Polyprenylphenol <=> 2-Polyprenyl-6-hydroxyphenol. 2-Polyprenylphenol + NADPH + H+ + Oxygen <=> 2-Polyprenyl-6-hydroxyphenol + NADP+ + H2O (R08768, EC 1.14.13.240). Catalysed by 2-polyprenylphenol 6-hydroxylase: CEP49_07960.
5. 2-Polyprenyl-6-hydroxyphenol <=> 2-Polyprenyl-6-methoxyphenol. 2-Polyprenyl-6-hydroxyphenol + S-Adenosyl-L-methionine <=> 2-Polyprenyl-6-methoxyphenol + S-Adenosyl-L-homocysteine (R08769, EC 2.1.1.222). Catalysed by 2-polyprenyl-6-hydroxyphenyl methylase / 3-demethylubiquinone-9 3-methyltransferase: CEP49_00545.
6. 2-Polyprenyl-6-methoxyphenol <=> 2-Methoxy-6-all-trans-polyprenyl-1,4-benzoquinol. Reaction R12658.
7. 2-Methoxy-6-all-trans-polyprenyl-1,4-benzoquinol <=> 5-Methoxy-2-methyl-3-(all-trans-polyprenyl)benzene-1,4-diol. S-Adenosyl-L-methionine + 2-Methoxy-6-all-trans-polyprenyl-1,4-benzoquinol <=> S-Adenosyl-L-homocysteine + 5-Methoxy-2-methyl-3-(all-trans-polyprenyl)benzene-1,4-diol (R09737, EC 2.1.1.201). Catalysed by demethylmenaquinone methyltransferase / 2-methoxy-6-polyprenyl-1,4-benzoquinol methylase: CEP49_02815.
8. 5-Methoxy-2-methyl-3-(all-trans-polyprenyl)benzene-1,4-diol <=> 3-Demethylubiquinol. 5-Methoxy-2-methyl-3-(all-trans-polyprenyl)benzene-1,4-diol + Reduced acceptor + Oxygen <=> 3-Demethylubiquinol + Acceptor + H2O (R12067, EC 1.14.99.60). Catalysed by 3-demethoxyubiquinol 3-hydroxylase: ubiF (CEP49_00835).
9. 3-Demethylubiquinol <=> Ubiquinol. S-Adenosyl-L-methionine + 3-Demethylubiquinol <=> S-Adenosyl-L-homocysteine + Ubiquinol (R12657, EC 2.1.1.64). Catalysed by 2-polyprenyl-6-hydroxyphenyl methylase / 3-demethylubiquinone-9 3-methyltransferase: CEP49_00545.

Ornithine-ammonia cycle (module M00978, partly present):
1. Ammonia <=> L-Glutamine. ATP + L-Glutamate + Ammonia <=> ADP + Orthophosphate + L-Glutamine (R00253, EC 6.3.1.2). Catalysed by glutamine synthetase: glnA (CEP49_04250).
2. L-Glutamine <=> Carbamoyl phosphate. 2 ATP + L-Glutamine + HCO3- + H2O <=> 2 ADP + Orthophosphate + L-Glutamate + Carbamoyl phosphate (R00575, EC 6.3.5.5). Catalysed by carbamoyl-phosphate synthase large subunit: carB (CEP49_08410); carbamoyl-phosphate synthase small subunit: CEP49_08415.
3. Carbamoyl phosphate <=> L-Citrulline. Carbamoyl phosphate + L-Ornithine <=> Orthophosphate + L-Citrulline (R01398, EC 2.1.3.3). Catalysed by ornithine carbamoyltransferase: argF (CEP49_06380).
4. L-Citrulline <=> N-(L-Arginino)succinate. ATP + L-Citrulline + L-Aspartate <=> AMP + Diphosphate + N-(L-Arginino)succinate (R01954, EC 6.3.4.5). Catalysed by argininosuccinate synthase: CEP49_07265.
5. N-(L-Arginino)succinate <=> L-Arginine. N-(L-Arginino)succinate <=> Fumarate + L-Arginine (R01086, EC 4.3.2.1). Catalysed by argininosuccinate lyase: argH (CEP49_00865).
6. L-Arginine <=> CO2 + Ammonia. Reaction R13308.

Glyoxylate cycle (module M00012, partly present):
1. Acetyl-CoA + Oxaloacetate <=> Citrate. Citrate + CoA <=> Acetyl-CoA + H2O + Oxaloacetate (R00351, EC 2.3.3.1). Catalysed by citrate synthase: CEP49_01975.
2. Citrate <=> cis-Aconitate. Citrate <=> cis-Aconitate + H2O (R01325, EC 4.2.1.3). Catalysed by aconitate hydratase 2 / 2-methylisocitrate dehydratase: acnB (CEP49_04480).
3. cis-Aconitate <=> Isocitrate. Isocitrate <=> cis-Aconitate + H2O (R01900, EC 4.2.1.3). Catalysed by aconitate hydratase 2 / 2-methylisocitrate dehydratase: acnB.
4. Isocitrate <=> Glyoxylate. Reaction R00479.
5. Acetyl-CoA + Glyoxylate => (S)-Malate. Reaction R00472 or R00473 then R10612.
6. (S)-Malate <=> Oxaloacetate. (S)-Malate + NAD+ <=> Oxaloacetate + NADH + H+ (R00342, EC 1.1.1.37). Catalysed by malate dehydrogenase: CEP49_01645.

Phenylalanine biosynthesis, chorismate => phenylpyruvate => phenylalanine (module M00024, partly present):
1. Chorismate <=> Prephenate (R01715, EC 5.4.99.5). Catalysed by chorismate mutase / prephenate dehydratase: CEP49_04580; chorismate mutase / prephenate dehydrogenase: CEP49_03435.
2. Prephenate <=> Phenylpyruvate. Prephenate <=> Phenylpyruvate + H2O + CO2 (R01373, EC 4.2.1.51). Catalysed by chorismate mutase / prephenate dehydratase: CEP49_04580.
3. Phenylpyruvate <=> L-Phenylalanine. L-Phenylalanine + 2-Oxoglutarate <=> Phenylpyruvate + L-Glutamate (R00694, EC 2.6.1.1, 2.6.1.9). Catalysed by aspartate aminotransferase: CEP49_02065; histidinol-phosphate aminotransferase: CEP49_02740, CEP49_04920.

C10-C20 isoprenoid biosynthesis, bacteria (module M00364, partly present):
1. Dimethylallyl diphosphate + Isopentenyl diphosphate <=> Geranyl diphosphate. Dimethylallyl diphosphate + Isopentenyl diphosphate <=> Diphosphate + Geranyl diphosphate (R01658, EC 2.5.1.1). Catalysed by farnesyl diphosphate synthase: CEP49_01620.
2. Geranyl diphosphate + Isopentenyl diphosphate <=> trans,trans-Farnesyl diphosphate. Geranyl diphosphate + Isopentenyl diphosphate <=> Diphosphate + trans,trans-Farnesyl diphosphate (R02003, EC 2.5.1.10). Catalysed by farnesyl diphosphate synthase: CEP49_01620.
3. trans,trans-Farnesyl diphosphate + Isopentenyl diphosphate <=> Geranylgeranyl diphosphate. Reaction R02061.

Further reactions:
* 3-Oxo-OPC8-CoA <=> OPC6-CoA. OPC6-CoA + Acetyl-CoA <=> CoA + 3-Oxo-OPC8-CoA (R07891, EC 2.3.1.16). Catalysed by acetyl-CoA acyltransferase: CEP49_00185.
* 3-Oxo-OPC6-CoA <=> OPC4-CoA. OPC4-CoA + Acetyl-CoA <=> CoA + 3-Oxo-OPC6-CoA (R07895, EC 2.3.1.16). Catalysed by acetyl-CoA acyltransferase: CEP49_00185.
* 3-Oxo-OPC4-CoA <=> (+)-7-Isojasmonic acid CoA. (+)-7-Isojasmonic acid CoA + Acetyl-CoA <=> CoA + 3-Oxo-OPC4-CoA (R07899, EC 2.3.1.16). Catalysed by acetyl-CoA acyltransferase: CEP49_00185.
* Acetyl-CoA <=> Acetoacetyl-CoA. 2 Acetyl-CoA <=> CoA + Acetoacetyl-CoA (R00238, EC 2.3.1.16). Catalysed by acetyl-CoA acyltransferase: CEP49_00185.
* trans-Anhydromevalonate 5-phosphate <=> Isopentenyl phosphate. trans-Anhydromevalonate 5-phosphate <=> Isopentenyl phosphate + CO2 (R12895, EC 4.1.1.126). Catalysed by flavin prenyltransferase: CEP49_01755.
* 2-Phosphoglycolate <=> Glycolate. 2-Phosphoglycolate + H2O <=> Glycolate + Orthophosphate (R01334, EC 3.1.3.18). Catalysed by phosphoglycolate phosphatase: CEP49_05440.
* Hydrogen peroxide <=> Oxygen. 2 Hydrogen peroxide <=> Oxygen + 2 H2O (R00009, EC 1.11.1.6). Catalysed by catalase: CEP49_02660.
* Glycine <=> L-Serine. 5,10-Methylenetetrahydrofolate + Glycine + H2O <=> Tetrahydrofolate + L-Serine (R00945, EC 2.1.2.1). Catalysed by glycine hydroxymethyltransferase: glyA (CEP49_02920).
* Hydroxypyruvate <=> D-Glycerate. D-Glycerate + NAD+ <=> Hydroxypyruvate + NADH + H+ (R01388, EC 1.1.1.29). Catalysed by glycerate dehydrogenase: CEP49_01020.
* Glycine <=> Ammonia. Glycine + Tetrahydrofolate + NAD+ <=> 5,10-Methylenetetrahydrofolate + Ammonia + CO2 + NADH + H+ (R01221, EC 1.4.1.27). Catalysed by dihydrolipoyl dehydrogenase: lpdA (CEP49_01485).
* Riboflavin <=> FMN. ATP + Riboflavin <=> ADP + FMN (R00549, EC 2.7.1.26). Catalysed by riboflavin kinase / FMN adenylyltransferase: ribF (CEP49_08350).
* FMN <=> FAD. ATP + FMN <=> Diphosphate + FAD (R00161, EC 2.7.7.2). Catalysed by riboflavin kinase / FMN adenylyltransferase: ribF.
* D-Fructose 6-phosphate <=> D-Mannose 6-phosphate. D-Mannose 6-phosphate <=> D-Fructose 6-phosphate (R00772, EC 5.3.1.8). Catalysed by mannose-6-phosphate isomerase: manA (CEP49_07175).
* D-Mannose 6-phosphate <=> D-Mannose 1-phosphate (R01818, EC 5.4.2.8). Catalysed by phosphomannomutase: CEP49_04015.
* Uroporphyrinogen III <=> Precorrin 2. 2 S-Adenosyl-L-methionine + Uroporphyrinogen III <=> 2 S-Adenosyl-L-homocysteine + Precorrin 2 (R03194, EC 2.1.1.107). Catalysed by uroporphyrin-III C-methyltransferase: CEP49_05785.
